One subsystem of MegaModel for ASV00012 from 11 GCFs (ModelSEED/ProjectNotebooks), a genome-scale metabolic model of an organism or community that the file does not name: 3 reactions and 1 gene.
The model file names no subsystems; reactions are grouped by the subsystem or pathway that their identifiers have in BiGG, VMH, KEGG or MetaCyc, so a group may be only a fragment of its pathway.

- 2-methylacetoacetyl-CoA(4-) + CoA -> Propanoyl-CoA + Acetyl-CoA in the cytosol. 2-Methylacetyl-CoA thiolase (EC 2.3.1.16), encoded by LLMG_RS04745.
- 4-methyl-2-oxopentanoate + CoA + NAD+ <-> CO2 + Isovaleryl-CoA + NADH in the cytosol. 2-oxoisovalerate dehydrogenase (acylating; 4-methyl-2-oxopentaoate) (EC 1.2.1.25), no gene assigned.
- 3-methyl-2-oxopentanoate + CoA + NAD+ -> 2-methylbutanoyl-CoA(4-) + CO2 + NADH in the cytosol. 2-oxoisovalerate dehydrogenase (acylating; 3-methyl-2-oxopentanoate) (EC 1.2.1.25), no gene assigned.

Subsystem: Valine, leucine and isoleucine degradation